Cardiolipin Biosynthesis CL(i-12:0/i-12:0/16:0/i-24:0) (SMP0431059)

Organism: Mus musculus
Category: Metabolite Pathway / Metabolic

Summary
Cardiolipin (CL) is an important component of the inner mitochondrial membrane where it constitutes about 20% of the total lipid composition. It is essential for the optimal function of numerous enzymes that are involved in mitochondrial energy metabolism (Wikipedia). Cardiolipin biosynthesis occurs mainly in the mitochondria, but there also exists an alternative synthesis route for CDP-diacylglycerol that takes place in the endoplasmic reticulum. This second route may supplement this pathway. All membrane-localized enzymes are coloured dark green in the image. First, dihydroxyacetone phosphate (or glycerone phosphate) from glycolysis is used by the cytosolic enzyme glycerol-3-phosphate dehydrogenase [NAD(+)] to synthesize sn-glycerol 3-phosphate. Second, the mitochondrial outer membrane enzyme glycerol-3-phosphate acyltransferase esterifies an acyl-group to the sn-1 position of sn-glycerol 3-phosphate to form 1-acyl-sn-glycerol 3-phosphate (lysophosphatidic acid or LPA). Third, the enzyme 1-acyl-sn-glycerol-3-phosphate acyltransferase converts LPA into phosphatidic acid (PA or 1,2-diacyl-sn-glycerol 3-phosphate) by esterifying an acyl-group to the sn-2 position of the glycerol backbone. PA is then transferred to the inner mitochondrial membrane to continue cardiolipin synthesis. Fourth, magnesium-dependent phosphatidate cytidylyltransferase catalyzes the conversion of PA into CDP-diacylglycerol. Fifth, CDP-diacylglycerol--glycerol-3-phosphate 3-phosphatidyltransferase synthesizes phosphatidylglycerophosphate (PGP). Sixth, phosphatidylglycerophosphatase and protein-tyrosine phosphatase dephosphorylates PGP to form phosphatidylglycerol (PG). Last, cardiolipin synthase catalyzes the synthesis of cardiolipin by transferring a phosphatidyl group from a second CDP-diacylglycerol to PG. It requires a divalent metal cation cofactor.

Reactions among these elements
1. Dihydroxyacetone phosphate + NADH => Glycerol 3-phosphate + NAD; enzyme: Glycerol-3-phosphate dehydrogenase [NAD(+)], cytoplasmic (Gpd1)
2. Isododecanoyl-CoA + Glycerol 3-phosphate => Coenzyme A + LysoPA(i-12:0/0:0); enzyme: Glycerol-3-phosphate acyltransferase
3. LysoPA(i-12:0/0:0) + Isododecanoyl-CoA => PA(i-12:0/i-12:0) + Coenzyme A; enzyme: 1-Acyl-sn-glycerol-3-phosphate acyltransferase epsilon
4. Cytidine triphosphate + PA(i-12:0/i-12:0) => Pyrophosphate + CDP-DG(i-12:0/i-12:0); enzyme: Phosphatidate cytidylyltransferase 2
5. CDP-DG(i-12:0/i-12:0) + Glycerol 3-phosphate => PGP(i-12:0/i-12:0) + Cytidine monophosphate; enzyme: CDP-diacylglycerol--glycerol-3-phosphate 3-phosphatidyltransferase, mitochondrial

Proteins
Glycerol-3-phosphate dehydrogenase [NAD(+)], cytoplasmic (Gpd1, P13707); Glycerol-3-phosphate dehydrogenase [NAD(+)], cytoplasmic (Gpd1, Q5DTS5); 1-Acyl-sn-glycerol-3-phosphate acyltransferase epsilon (Agpat5, Q9D1E8); 1-acyl-sn-glycerol-3-phosphate acyltransferase epsilon (Agpat5, Q8CGN6); Phosphatidate cytidylyltransferase 2 (Cds2, Q99L43); Phosphatidate cytidylyltransferase 2 (Cds2, Q6NSU1); CDP-diacylglycerol--glycerol-3-phosphate 3-phosphatidyltransferase, mitochondrial (Pgs1, Q8BHF7); CDP-diacylglycerol--glycerol-3-phosphate 3-phosphatidyltransferase, mitochondrial (Pgs1, Q8R4R7); Phosphatidylglycerophosphatase and protein-tyrosine phosphatase 1 (Ptpmt1, Q66GT5); Phosphatidylglycerophosphatase and protein-tyrosine phosphatase 1 (Ptpmt1, Q9D622); Glycerol-3-phosphate acyltransferase; Cardiolipin synthase

Genes in the diagram
Gpam, Crls1

Metabolites
CDP-DG(i-12:0/i-12:0); Coenzyme A; Cytidine monophosphate; Cytidine triphosphate; Dihydroxyacetone phosphate; Glycerol 3-phosphate; Hydrogen Ion; Isododecanoyl-CoA; LysoPA(i-12:0/0:0); NAD; NADH; PA(i-12:0/i-12:0); PG(16:0/16:0); PGP(i-12:0/i-12:0); Phosphate; Pyrophosphate; Water

References
PMID 3027100, PMID 3755721, PMID 3015943, PMID 1721057, PMID 16682971, PMID 16141072